One subsystem of Sinorhizobium_meliloti_1021_SEED_model (Unsaif/metabolic_modelling_advancements), a genome-scale metabolic model of Sinorhizobium meliloti 1021: 11 reactions and 10 genes.
The model file names no subsystems; reactions are grouped by the subsystem or pathway that their identifiers have in BiGG, VMH, KEGG or MetaCyc, so a group may be only a fragment of its pathway.

- ATP + PAN <=> 4 phosphopantothenate + ADP in the cytosol. ATP:pantothenate 4'-phosphotransferase (EC 2.7.1.33), encoded by smc02567.
- L Cysteine + 4 phosphopantothenate + CTP => PPi + R 4 Phosphopantothenoyl L cysteine + CMP in the cytosol. phosphopantothenate-cysteine ligase (EC 6.3.2.5), encoded by smc01161.
- H + R 4 Phosphopantothenoyl L cysteine => CO2 + Phosphopantetheine in the cytosol. N-[(R)-4'-Phosphopantothenoyl]-L-cysteine carboxy-lyase (EC 4.1.1.36), encoded by smc01161 and smc01161.
- ATP + Phosphopantetheine <=> Dephospho CoA + PPi in the cytosol. ATP:pantetheine-4'-phosphate adenylyltransferase (EC 2.7.7.3), encoded by smc01209.
- Dephospho CoA + ATP => CoA + ADP in the cytosol. ATP:dephospho-CoA 3'-phosphotransferase (EC 2.7.1.24), encoded by smc02790.
- ATP + L Cysteine + 4 phosphopantothenate => AMP + PPi + R 4 Phosphopantothenoyl L cysteine in the cytosol. 4 Phosphopantothenate L cysteine ligase (EC 6.3.2.5), encoded by smc01161.
- apo ACP + CoA <=> ACP + Adenosine 3 5 bisphosphate in the cytosol. CoA:apo-[acyl-carrier-protein] pantetheinephosphotransferase (EC 2.7.8.7), encoded by smc02654.
- H + ALCTT + NADPH <=> NADP + 2 3 Dihydroxy isovalerate in the cytosol. 2,3-Dihydroxy-3-methylbutanoate:NADP+ oxidoreductase (isomerizing) (EC 1.1.1.86), encoded by smc04346.
- 2 3 Dihydroxy isovalerate => 3 Methyl 2 oxobutanoate + H2O in the cytosol. 2,3-Dihydroxy-3-methylbutanoate hydro-lyase (EC 4.2.1.9), encoded by smc04144 or smc04045.
- 3 Methyl 2 oxobutanoate + H2O + 5 10 Methylenetetrahydrofolate <=> 2 Dehydropantoate + Tetrahydrofolate in the cytosol. 5,10-Methylenetetrahydrofolate:3-methyl-2-oxobutanoate (EC 2.1.2.11), encoded by smc01881 or smb20821.
- NADP + Pantoate <=> H + 2 Dehydropantoate + NADPH in the cytosol. Pantoate NADP 2 oxidoreductase (EC 1.1.1.169), encoded by smc04346.

Subsystem: Pantothenate and CoA biosynthesis